Zeatin biosynthesis in Lactobacillus plantarum 16
Subsystem of AGORA2 Lactobacillus plantarum 16, a genome-scale metabolic model of Lactobacillus plantarum 16, version 2.01. It holds 4 reactions and 4 genes.
Reactions are grouped by the subsystem they have in other AGORA2 strains.

1. 2-Isopentenyl-diphosphate:ATP delta2-isopentenyltransferase (2IPDPIPT)
   ATP + Dimethylallyl diphosphate + H+ <-> Isopentenyladenosine-5-triphosphate + Diphosphate  (cytoplasm)
   Genes: LP16_RS12975 or WP_003645467.1

2. O-Acetyl-L-serine acetate-lyase (adding N6-substituted adenine) (ASAL)
   O-Acetyl-L-serine + trans-Zeatin <-> Acetate + H+ + Lupinate  (cytoplasm)
   Genes: aroF [WP_003644102.1]

3. 2-Isopentenyl-diphosphate:ADP delta2-isopentenyltransferase (IPDPIPT)
   ADP + Dimethylallyl diphosphate + H+ <-> Isopnetenyladenosine-5-diphosphate + Diphosphate  (cytoplasm)
   Genes: LP16_RS12975 or WP_003645467.1

4. 2-Isopentenyl-diphosphate:AMP delta2-isopentenyltransferase (IPDPT)
   AMP + Dimethylallyl diphosphate + H+ <-> Isopentenyl-AMP + Diphosphate  (cytoplasm)
   Genes: C7M33_RS10965 [WP_003644123.1]

Genes: LP16_RS12975, WP_003645467.1, aroF, C7M33_RS10965